Drug metabolism - cytochrome P450 in an organism or community that the file does not name
Subsystem of Longilinea_sp (FreilichLab/Supplementary_methanogenesis), a genome-scale metabolic model of an organism or community that the file does not name. It holds 3 reactions and 1 gene.
The model file names no subsystems; reactions are grouped by the subsystem or pathway that their identifiers have in BiGG, VMH, KEGG or MetaCyc, so a group may be only a fragment of its pathway.

1. 4-hydroxy-5-phenyltetrahydro-1,3-oxazin-2-one:NAD+ oxidoreductase (rxn11838_c0), EC 1.1.1.1
   4-Hydroxy-5-phenyltetrahydro-1,3-oxazin-2-one + NAD ⇌ H+ + 5-Phenyl-1,3-oxazinane-2,4-dione + NADH  (cytosol_0)
   Genes: fig_6666666_929602_peg_1132

2. 2-phenyl-1,3-propanediol monocarbamate:NAD+ oxidoreductase (rxn11834_c0), EC 1.1.1.1
   2-Phenyl-1,3-propanediol monocarbamate + NAD ⇌ H+ + 3-Carbamoyl-2-phenylpropionaldehyde + NADH  (cytosol_0)
   Genes: fig_6666666_929602_peg_1132

3. alcophosphamide:NAD+ oxidoreductase (rxn11809_c0), EC 1.1.1.1
   H+ + Aldophosphamide + NADH ⇌ Alcophosphamide + NAD  (cytosol_0)
   Genes: fig_6666666_929602_peg_1132